Thiamine metabolism - Nitratidesulfovibrio vulgaris DP4
KEGG pathway dvl00730
Organism: Nitratidesulfovibrio vulgaris DP4 (Prokaryotes > Bacteria > Thermodesulfobacteriota > Nitratidesulfovibrio)
Genes are placed on KEGG's reference pathway by orthology. The organism may not use every step.
Class: Metabolism > Metabolism of cofactors and vitamins

[Thiamine salvage pathway, HMP/HET => TMP (module M00899, complete in this genome)]
Step 1: 5-(2-Hydroxyethyl)-4-methylthiazole => 4-Methyl-5-(2-phosphooxyethyl)thiazole. ATP + 5-(2-Hydroxyethyl)-4-methylthiazole <=> ADP + 4-Methyl-5-(2-phosphooxyethyl)thiazole (R04448, EC 2.7.1.50). Catalysed by hydroxyethylthiazole kinase: Dvul_0899.
Step 2: New starting compound: 4-Amino-5-hydroxymethyl-2-methylpyrimidine => 4-Amino-2-methyl-5-(phosphooxymethyl)pyrimidine. ATP + 4-Amino-5-hydroxymethyl-2-methylpyrimidine <=> ADP + 4-Amino-2-methyl-5-(phosphooxymethyl)pyrimidine (R03471, EC 2.7.1.49). Catalysed by hydroxymethylpyrimidine/phosphomethylpyrimidine kinase: Dvul_2054.
Step 3: 4-Amino-2-methyl-5-(phosphooxymethyl)pyrimidine => 4-Amino-5-hydroxymethyl-2-methylpyrimidine diphosphate. ATP + 4-Amino-2-methyl-5-(phosphooxymethyl)pyrimidine <=> ADP + 4-Amino-5-hydroxymethyl-2-methylpyrimidine diphosphate (R04509, EC 2.7.4.7). Catalysed by hydroxymethylpyrimidine/phosphomethylpyrimidine kinase: Dvul_2054.
Step 4: 4-Amino-5-hydroxymethyl-2-methylpyrimidine diphosphate + 4-Methyl-5-(2-phosphooxyethyl)thiazole => Thiamin monophosphate. 4-Amino-5-hydroxymethyl-2-methylpyrimidine diphosphate + 4-Methyl-5-(2-phosphooxyethyl)thiazole <=> Diphosphate + Thiamin monophosphate (R03223, EC 2.5.1.3). Catalysed by thiamine-phosphate pyrophosphorylase: Dvul_0900, Dvul_1139.

[Thiamine biosynthesis, prokaryotes, AIR (+ DXP/tyrosine) => TMP/TPP (module M00127, partly present)]
Step 1: Sulfur-carrier protein => Adenylyl-[sulfur-carrier protein]. Sulfur-carrier protein + ATP <=> Adenylyl-[sulfur-carrier protein] + Diphosphate (R07459, EC 2.7.7.73). Catalysed by sulfur carrier protein ThiS adenylyltransferase: Dvul_1138.
Step 2: Adenylyl-[sulfur-carrier protein] => Thiocarboxy-[sulfur-carrier protein]. Reaction R07461. No gene is listed for this step.
Step 3: New starting compound: L-Tyrosine => Iminoglycine. L-Tyrosine + S-Adenosyl-L-methionine + Reduced acceptor <=> Iminoglycine + 4-Cresol + 5'-Deoxyadenosine + L-Methionine + Acceptor (R10246, EC 4.1.99.19). Catalysed by 2-iminoacetate synthase: Dvul_1137, Dvul_1390.
Step 4: 1-Deoxy-D-xylulose 5-phosphate + Iminoglycine + Thiocarboxy-[sulfur-carrier protein] => 2-[(2R,5Z)-2-Carboxy-4-methylthiazol-5(2H)-ylidene]ethyl phosphate. 1-Deoxy-D-xylulose 5-phosphate + Iminoglycine + Thiocarboxy-[sulfur-carrier protein] <=> 2-[(2R,5Z)-2-Carboxy-4-methylthiazol-5(2H)-ylidene]ethyl phosphate + Sulfur-carrier protein + 2 H2O (R10247, EC 2.8.1.10). Catalysed by thiazole synthase: Dvul_1136.
Step 5: 2-[(2R,5Z)-2-Carboxy-4-methylthiazol-5(2H)-ylidene]ethyl phosphate => 2-(2-Carboxy-4-methylthiazol-5-yl)ethyl phosphate. Reaction R09977. No gene is listed for this step.
Step 6: New starting compound: Aminoimidazole ribotide => 4-Amino-2-methyl-5-(phosphooxymethyl)pyrimidine. Aminoimidazole ribotide + S-Adenosyl-L-methionine <=> 4-Amino-2-methyl-5-(phosphooxymethyl)pyrimidine + 5'-Deoxyadenosine + L-Methionine + Formate + CO (R03472, EC 4.1.99.17). Catalysed by phosphomethylpyrimidine synthase: Dvul_1663.
Step 7: 4-Amino-2-methyl-5-(phosphooxymethyl)pyrimidine => 4-Amino-5-hydroxymethyl-2-methylpyrimidine diphosphate. Reaction R04509 (Dvul_2054), as in step 3 of module M00899.
Step 8: 4-Amino-5-hydroxymethyl-2-methylpyrimidine diphosphate + 2-(2-Carboxy-4-methylthiazol-5-yl)ethyl phosphate => Thiamin monophosphate. 4-Amino-5-hydroxymethyl-2-methylpyrimidine diphosphate + 2-(2-Carboxy-4-methylthiazol-5-yl)ethyl phosphate <=> Thiamin monophosphate + Diphosphate + CO2 (R10712, EC 2.5.1.3). Catalysed by thiamine-phosphate pyrophosphorylase: Dvul_0900, Dvul_1139.
Step 9: Thiamin monophosphate => Thiamin diphosphate. ATP + Thiamin monophosphate <=> ADP + Thiamin diphosphate (R00617, EC 2.7.4.16). Catalysed by thiamine-monophosphate kinase: Dvul_2811.

[Further reactions]
  Thiamin monophosphate => Thiamine. Thiamin monophosphate + H2O <=> Thiamine + Orthophosphate (R02135, EC 3.1.3.100). Catalysed by ribosome biogenesis GTPase / thiamine phosphate phosphatase: Dvul_1021.
  Thiamin diphosphate => Thiamin monophosphate. Thiamin diphosphate + H2O <=> Thiamin monophosphate + Orthophosphate (R00615, EC 3.6.1.-). Catalysed by ribosome biogenesis GTPase / thiamine phosphate phosphatase: Dvul_1021.
  Thiamin diphosphate => Thiamin triphosphate. Thiamin diphosphate + ADP <=> Thiamin triphosphate + AMP (R11319, EC 2.7.4.3). Catalysed by adenylate kinase: Dvul_1235.
  D-Glyceraldehyde 3-phosphate + Pyruvate => 1-Deoxy-D-xylulose 5-phosphate. Pyruvate + D-Glyceraldehyde 3-phosphate <=> 1-Deoxy-D-xylulose 5-phosphate + CO2 (R05636, EC 2.2.1.7). Catalysed by 1-deoxy-D-xylulose-5-phosphate synthase: Dvul_1718.
  [Enzyme]-cysteine + L-Cysteine => [Enzyme]-S-sulfanylcysteine. [Enzyme]-cysteine + L-Cysteine <=> [Enzyme]-S-sulfanylcysteine + L-Alanine (R07460, EC 2.8.1.7). Catalysed by cysteine desulfurase: Dvul_2296.

[Modules complete in this genome]
  Thiamine salvage pathway, HMP/HET => TMP (M00899)
